Phosphatidylethanolamine Biosynthesis PE(22:5(4Z,7Z,10Z,13Z,16Z)/22:6(4Z,7Z,10Z,13Z,16Z,19Z)) (SMP0015777, PW016649)

Organism: Homo sapiens
Category: Metabolite Pathway / Metabolic

Summary:
Phosphatidylethanolamines (PE) are a class of phospholipids that incorporate a phosphoric acid headgroup into a diacylglycerol backbone. They are the second most abundant phospholipid in eukaryotic cell membranes, and contrary to phosphatidylcholine, it is concentrated with phosphatidylserine in the cell membrane's inner leaflet. In Homo sapiens, there exist two phosphatidylethanolamine biosynthesis pathways. In the visualization, all enzymes that are dark green in colour are membrane-localized. The first pathway synthesizes phosphatidylethanolamine from ethanolamine via the Kennedy pathway. First, the cytosol-localized enzyme choline/ethanolamine kinase catalyzes the conversion of choline into phosphocholine. Second, choline-phosphate cytidylyltransferase, localized to the endoplasmic reticulum membrane, catalyzes the conversion of phosphocholine to CDP-choline. Last, choline/ethanolaminephosphotransferase catalyzes phosphatidylcholine biosynthesis from CDP-choline. It requires either magnesium or manganese ions as cofactors. Phosphatidylethanolamine is also synthesized from phosphatidylserine at the mitochondrial inner membrane by phosphatidylserine decarboxylase. Phosphatidylserine, itself, is synthesized using a base-exchange reaction with phosphatidylcholine. This reaction is catalyzed by phosphatidylserine synthase which is located in the endoplasmic reticulum membrane.

Reactions:
1. PC(22:5(4Z,7Z,10Z,13Z,16Z)/22:6(4Z,7Z,10Z,13Z,16Z,19Z)) + L-Serine => PS(22:5(4Z,7Z,10Z,13Z,16Z)/22:6(4Z,7Z,10Z,13Z,16Z,19Z)) + Choline; enzyme: Phosphatidylserine synthase 1 (PTDSS1); EC 2.7.8.-
2. PS(22:5(4Z,7Z,10Z,13Z,16Z)/22:6(4Z,7Z,10Z,13Z,16Z,19Z)) => PE(22:5(4Z,7Z,10Z,13Z,16Z)/22:6(4Z,7Z,10Z,13Z,16Z,19Z)) + Carbon dioxide; enzyme: Phosphatidylserine decarboxylase proenzyme (PISD)
3. Ethanolamine + Adenosine triphosphate => Adenosine diphosphate + Hydrogen Ion + O-Phosphoethanolamine; enzyme: Choline kinase alpha (CHKA); EC 2.7.1.82
4. Cytidine triphosphate + O-Phosphoethanolamine => CDP-Ethanolamine + Pyrophosphate; enzyme: Ethanolamine-phosphate cytidylyltransferase (PCYT2); EC 2.7.7.14
5. CDP-Ethanolamine + DG(22:5(4Z,7Z,10Z,13Z,16Z)/22:6(4Z,7Z,10Z,13Z,16Z,19Z)/0:0) => Cytidine monophosphate + PE(22:5(4Z,7Z,10Z,13Z,16Z)/22:6(4Z,7Z,10Z,13Z,16Z,19Z)); enzyme: Choline/ethanolaminephosphotransferase 1 (CEPT1)

Linked pathways:
Phosphatidylcholine Biosynthesis via PC(22:5(4Z,7Z,10Z,13Z,16Z)/22:6(4Z,7Z,10Z,13Z,16Z,19Z))

Proteins:
Phosphatidylserine synthase 1 (PTDSS1, P48651); Phosphatidylserine decarboxylase proenzyme (PISD, Q9UG56); Ethanolamine-phosphate cytidylyltransferase (PCYT2, Q99447); Choline/ethanolaminephosphotransferase 1 (CEPT1, Q9Y6K0); Choline kinase alpha (CHKA, P35790)

Metabolites:
Adenosine diphosphate; Adenosine triphosphate; CDP-Ethanolamine; Carbon dioxide; Choline; Cytidine monophosphate; Cytidine triphosphate; DG(22:5(4Z,7Z,10Z,13Z,16Z)/22:6(4Z,7Z,10Z,13Z,16Z,19Z)/0:0); Ethanolamine; Hydrogen Ion; L-Serine; O-Phosphoethanolamine; PC(22:5(4Z,7Z,10Z,13Z,16Z)/22:6(4Z,7Z,10Z,13Z,16Z,19Z)); PE(22:5(4Z,7Z,10Z,13Z,16Z)/22:6(4Z,7Z,10Z,13Z,16Z,19Z)); PS(22:5(4Z,7Z,10Z,13Z,16Z)/22:6(4Z,7Z,10Z,13Z,16Z,19Z)); Pyrophosphate

References:
PMID 22791820, PMID 10893425, PMID 19915674, PMID 1618328, PMID 16554811, PMID 15489334, PMID 9083101, PMID 14702039